Lipopolysaccharide Biosynthesis / Recycling in Luteibacter rhizovicinus DSM 16549
Subsystem of KBase model GCF_001887595.1, a genome-scale metabolic model of Luteibacter rhizovicinus DSM 16549. It holds 10 reactions.
The model file names no subsystems; reactions are grouped by the subsystem or pathway that their identifiers have in BiGG, VMH, KEGG or MetaCyc, so a group may be only a fragment of its pathway.

1. LPS heptose kinase I (LPS core synthesis) (rxn08708_c0)
   ATP + heptosyl-heptosyl-kdo2-lipidA => ADP + 4 H+ + phospho-heptosyl-heptosyl-kdo2-lipidA  (cytosol)

2. heptosyltransferase III (LPS core synthesis) (rxn08712_c0)
   ADP-L-glycero-D-manno-heptose + phospho-heptosyl-heptosyl-kdo2-lipidA => ADP + heptosyl-phospho-heptosyl-heptosyl-kdo2-lipidA  (cytosol)

3. LPS heptose kinase II (LPS core synthesis) (rxn08709_c0)
   ATP + heptosyl-phospho-heptosyl-heptosyl-kdo2-lipidA => ADP + H+ + phospho-heptosyl-phospho-heptosyl-heptosyl-kdo2-lipidA  (cytosol)

4. 3-deoxy-D-manno-octulosonic acid transferase III (LPS core biosynthesis) (rxn08954_c0)
   CMP-KDO + phospho-heptosyl-phospho-heptosyl-heptosyl-kdo2-lipidA => CMP + H+ + kdo-phospho-heptosyl-phospho-heptosyl-heptosyl-kdo2-lipidA  (cytosol)

5. rhamnosyltransferase I (LPS core biosynthesis) (rxn09225_c0)
   4 H+ + dTDP-rhamnose + kdo-phospho-heptosyl-phospho-heptosyl-heptosyl-kdo2-lipidA => dTDP + inner core oligosaccharide lipid A  (cytosol)

6. glucosyltransferase I (LPS core synthesis) (rxn08618_c0)
   UDP-glucose + inner core oligosaccharide lipid A => UDP + 4 H+ + glucosyl-inner core oligosaccharide lipid A  (cytosol)

7. galactosyltransferase I (LPS core synthesis) (rxn08583_c0)
   UDP-glucose + glucosyl-inner core oligosaccharide lipid A => UDP + galactosyl-glucosyl-inner core oligosaccharide lipid A  (cytosol)

8. glucosyltransferase II (LPS core synthesis) (rxn08619_c0)
   UDP-glucose + galactosyl-glucosyl-inner core oligosaccharide lipid A => UDP + glucosyl-galactosyl-glucosyl-inner core oligosaccharide lipid A  (cytosol)

9. glucosyltransferase III (LPS core synthesis) (rxn08620_c0)
   UDP-glucose + glucosyl-galactosyl-glucosyl-inner core oligosaccharide lipid A => UDP + glucosyl-glucosyl-galactosyl-glucosyl-inner core oligosaccharide lipid A  (cytosol)

10. heptosyltransferase IV (LPS core synthesis) (rxn08713_c0)
   ADP-L-glycero-D-manno-heptose + glucosyl-glucosyl-galactosyl-glucosyl-inner core oligosaccharide lipid A => ADP + core oligosaccharide lipid A  (cytosol)